90245.4 (emmamglass/Bacterial_Pathogens_GENRE_Database): Biotin metabolism
Organism: Oligella urethralis
6 reactions and 6 genes.
The model file names no subsystems; reactions are grouped by the subsystem or pathway that their identifiers have in BiGG, VMH, KEGG or MetaCyc, so a group may be only a fragment of its pathway.
Gene identifiers with a prefix, such as our:CEQ07_10185, appear to be sequence matches in KEGG and can belong to other species.

reaction | equation | compartment | EC | gene rule | PMID
rxn00792_c: Biotin:CoA ligase (AMP-forming) | BIOT + ATP → Biotinyl-5-AMP + PPi | cytosol | 6.2.1.11, 6.3.4.10, 6.3.4.11 | our:CEQ07_10185 | -
rxn06864_c: Biotinyl-5'-AMP:apo-[carboxylase] ligase (AMP-forming) | Apo-[carboxylase] + Biotinyl-5-AMP ⇌ Holo-[carboxylase] + AMP + 2 H+ | cytosol | 6.3.4.10, 6.3.4.11, 6.3.4.15 | our:CEQ07_10185 | -
rxn16385_c: S-Adenosyl-L-Methionine:Malonyl-Coa O-Methyltransferase | S-Adenosyl-L-methionine + Malonyl-CoA ⇌ Malonyl-CoA methyl ester + S-Adenosyl-homocysteine | cytosol | 2.1.1.197 | our:CEQ07_01545 | -
rxn02297_c: 6-Carboxyhexanoyl-Coa:L-Alanine C-Carboxyhexanoyltransferase (Decarboxylating) | Pimeloyl-CoA + L-Alanine + H+ ⇌ 8-Amino-7-oxononanoate + CoA + CO2 | cytosol | 2.3.1.47 | our:CEQ07_00070 | -
rxn27779_c: 7,8-diaminonanoate transaminase | S-Adenosyl-L-methionine + 8-Amino-7-oxononanoate ⇌ S-Adenosyl-4-methylthio-2-oxobutanoate + 7-8-Diaminononanoate | cytosol | 2.6.1.62 | our:CEQ07_00065 | -
rxn27785_c: 7,8-Diaminononanoate:carbon-dioxide cyclo-ligase | 7-8-Diaminononanoate + ATP + CO2 → Dethiobiotin + ADP + Phosphate + 3 H+ | cytosol | 6.3.3.3 | sgl:SG1466 or our:CEQ07_00085 | -